Balneolota (hariszaf/metabolic_toy_model): Phenylalanine metabolism
Organism: an organism or community that the file does not name
5 reactions and 7 genes.
The model file names no subsystems; reactions are grouped by the subsystem or pathway that their identifiers have in BiGG, VMH, KEGG or MetaCyc, so a group may be only a fragment of its pathway.

1. acetaldehyde:NAD+ oxidoreductase (CoA-acetylating), EC 1.2.1.10
   NAD + CoA + Acetaldehyde <=> NADH + Acetyl-CoA + H+  (cytosol)
   Genes: ENSB:ecSTO_C6466uiiP or ENSB:F2z0TaTYXw4F60E

2. 2-Hydroxy-6-oxonona-2,4-diene-1,9-dioate succinylhydrolase, EC 3.7.1.-, 3.7.1.14
   H2O + 2-Hydroxy-6-oxonona-2,4-diene-1,9-dioate => Succinate + H+ + Oxopent-4-enoate  (cytosol)
   Genes: ENSB:NGtOqp9mUAGQyCI or ENSB:yoajPQICH4D5d1c

3. 2-hydroxy-6-ketononotrienedioate hydrolase, EC 3.7.1.-, 3.7.1.14
   H2O + 2-Hydroxy-6-ketononatrienedioate => H+ + Fumarate + Oxopent-4-enoate  (cytosol)
   Genes: ENSB:NGtOqp9mUAGQyCI or ENSB:yoajPQICH4D5d1c

4. (S)-3-hydroxyacyl-CoA:NAD+ oxidoreductase, EC 1.1.1.157, 1.1.1.35
   NAD + 4 H+ + (3S)-3-Hydroxyadipyl-CoA <=> NADH + 3-Oxoadipyl-CoA  (cytosol)
   Genes: ENSB:eGJQsCp3UG9VjdT

5. L-Phenylalanine:2-oxoglutarate aminotransferase, EC 2.6.1.1, 2.6.1.5, 2.6.1.57
   2-Oxoglutarate + L-Phenylalanine <=> L-Glutamate + Phenylpyruvate  (cytosol)
   Genes: ENSB:gVAYlTr4pp5Va1Q or ENSB:3FlEbL4FvKtPTjw